Pentose phosphate pathway in Francisella tularensis subsp. tularensis SCHU S4
Subsystem of Francisella tularensis subsp. tularensis Schu 4 SEED model (ModelSEED/ProjectNotebooks), a genome-scale metabolic model of Francisella tularensis subsp. tularensis SCHU S4. It holds 4 reactions and 3 genes.

1. Sedoheptulose-7-phosphate:D-glyceraldehyde-3-phosphate (rxn01333), EC 2.2.1.2
   Glyceraldehyde3-phosphate + Sedoheptulose7-phosphate ⇌ D-fructose-6-phosphate + D-Erythrose4-phosphate  (cytosol)
   Genes: peg.1143

2. D-Fructose 6-phosphate:D-glyceraldehyde-3-phosphate glycolaldehyde (rxn00785), EC 2.2.1.1
   D-fructose-6-phosphate + Glyceraldehyde3-phosphate ⇌ D-Xylulose5-phosphate + D-Erythrose4-phosphate  (cytosol)
   Genes: peg.1152

3. D-Ribulose-5-phosphate 3-epimerase (rxn01116), EC 5.1.3.1
   D-Ribulose5-phosphate ⇌ D-Xylulose5-phosphate  (cytosol)
   Genes: peg.559

4. Sedoheptulose-7-phosphate:D-glyceraldehyde-3-phosphate (rxn01200), EC 2.2.1.1
   Glyceraldehyde3-phosphate + Sedoheptulose7-phosphate ⇌ ribose-5-phosphate + D-Xylulose5-phosphate  (cytosol)
   Genes: peg.1152